One subsystem of blankName (saracardoso/Metabolic_Models), a genome-scale metabolic model of Homo sapiens: 39 reactions and 38 genes.

1. MAR02368, EC 1.14.19.3
   H+ + linoleoyl-CoA + NADPH + O2 -> gamma-linolenoyl-CoA + 2 H2O + NADP+  (cytosol)
   Genes: FADS2 or FADS1 or FADS3 Closed in the default model.

2. MAR02371, EC 2.3.1.199
   gamma-linolenoyl-CoA + H+ + malonyl-CoA -> 3-oxo-dihomo-gamma-linolenoyl-CoA + CO2 + CoA  (cytosol)
   Genes: ELOVL5 or ELOVL1 or ELOVL4 or ELOVL3 or ELOVL7 or ELOVL6 or ELOVL2
   Evidence: PMID 10970790, 10970790

3. MAR02374
   3-oxo-dihomo-gamma-linolenoyl-CoA + H+ + NADPH -> 3(S)-hydroxy-dihomo-gamma-linolenoyl-CoA + NADP+  (cytosol)

4. MAR02376
   3(S)-hydroxy-dihomo-gamma-linolenoyl-CoA -> H2O + trans-2-cis,cis,cis-8,11,14-eicosatetraenoyl-CoA  (cytosol)

5. MAR02378, EC 1.3.1.93
   H+ + NADPH + trans-2-cis,cis,cis-8,11,14-eicosatetraenoyl-CoA -> dihomo-gamma-linolenoyl-CoA + NADP+  (cytosol)
   Genes: TECR or TECRL
   Evidence: PMID 10970790, 10970790

6. MAR02380, EC 1.14.19.-
   dihomo-gamma-linolenoyl-CoA + H+ + NADPH + O2 -> arachidonyl-CoA + 2 H2O + NADP+  (cytosol)
   Genes: FADS2 or FADS1 or FADS3 Closed in the default model.

7. MAR02383, EC 2.3.1.199
   arachidonyl-CoA + H+ + malonyl-CoA -> 3-oxo-docosa-7,10,13,16-all-cis-tetraenoyl-CoA + CO2 + CoA  (cytosol)
   Genes: ELOVL5 or ELOVL1 or ELOVL4 or ELOVL3 or ELOVL7 or ELOVL6 or ELOVL2
   Evidence: PMID 10970790, 10970790

8. MAR02387, EC 1.1.1.330
   3-oxo-docosa-7,10,13,16-all-cis-tetraenoyl-CoA + H+ + NADPH -> 3(S)-hydroxy-docosa-7,10,13,16-all-cis-tetraenoyl-CoA + NADP+  (cytosol)
   Genes: HSD17B12
   Evidence: PMID 10970790, 10970790

9. MAR02389, EC 4.2.1.134
   3(S)-hydroxy-docosa-7,10,13,16-all-cis-tetraenoyl-CoA -> (2E,7Z,10Z,13Z,16Z)-docosapentaenoyl-CoA + H2O  (cytosol)
   Genes: HACD3 or HIGD2A or HACD1 or HACD4 or HACD2
   Evidence: PMID 10970790, 10970790

10. MAR02391
   (2E,7Z,10Z,13Z,16Z)-docosapentaenoyl-CoA + H+ + NADPH -> (7Z,10Z,13Z,16Z)-docosatetraenoyl-CoA + NADP+  (cytosol)

11. MAR02393
   (7Z,10Z,13Z,16Z)-docosatetraenoyl-CoA + H+ + NADPH + O2 -> (4Z,7Z,10Z,13Z,16Z)-docosapentaenoyl-CoA + 2 H2O + NADP+  (cytosol)

12. MAR02395, EC 2.3.1.199
   (7Z,10Z,13Z,16Z)-docosatetraenoyl-CoA + H+ + malonyl-CoA -> 3-oxo-tetracosa-9,12,15,18-all-cis-tetraenoyl-CoA + CO2 + CoA  (cytosol)
   Genes: ELOVL5 or ELOVL1 or ELOVL4 or ELOVL3 or ELOVL7 or ELOVL6 or ELOVL2

13. MAR02397, EC 1.1.1.330
   3-oxo-tetracosa-9,12,15,18-all-cis-tetraenoyl-CoA + H+ + NADPH -> 3(S)-hydroxy-tetracosa-12,15,18,21-all-cis-tetraenoyl-CoA + NADP+  (cytosol)
   Genes: HSD17B12
   Evidence: PMID 10970790, 10970790

14. MAR02399, EC 4.2.1.134
   3(S)-hydroxy-tetracosa-12,15,18,21-all-cis-tetraenoyl-CoA -> 2-trans-9,12,15,18-all-cis-tetracosapentaenoyl-CoA + H2O  (cytosol)
   Genes: HACD3 or HIGD2A or HACD1 or HACD4 or HACD2
   Evidence: PMID 10970790, 10970790

15. MAR02401, EC 1.3.1.93
   2-trans-9,12,15,18-all-cis-tetracosapentaenoyl-CoA + H+ + NADPH -> (9Z,12Z,15Z,18Z)-tetracosatetraenoyl-CoA + NADP+  (cytosol)
   Genes: TECR or TECRL
   Evidence: PMID 10970790, 10970790

16. MAR02403
   (9Z,12Z,15Z,18Z)-tetracosatetraenoyl-CoA + H+ + NADPH + O2 -> (6Z,9Z,12Z,15Z,18Z)-tetracosapentaenoyl-CoA + 2 H2O + NADP+  (cytosol)

17. MAR02415, EC 2.3.1.199
   dihomo-gamma-linolenoyl-CoA + H+ + malonyl-CoA -> 3-oxo-docosa-cis,cis,cis-10,13,16-trienoyl-CoA + CO2 + CoA  (cytosol)
   Genes: ELOVL5 or ELOVL1 or ELOVL4 or ELOVL3 or ELOVL7 or ELOVL6 or ELOVL2
   Evidence: PMID 10970790, 10970790

18. MAR02417, EC 1.1.1.330
   3-oxo-docosa-cis,cis,cis-10,13,16-trienoyl-CoA + H+ + NADPH -> 3(S)-hydroxy-10,13,16-all-cis-docosatrienoyl-CoA + NADP+  (cytosol)
   Genes: HSD17B12
   Evidence: PMID 10970790, 10970790

19. MAR02419, EC 4.2.1.134
   3(S)-hydroxy-10,13,16-all-cis-docosatrienoyl-CoA -> H2O + trans,cis,cis,cis-2,10,13,16-docosatetraenoyl-CoA  (cytosol)
   Genes: HACD3 or HIGD2A or HACD1 or HACD4 or HACD2
   Evidence: PMID 10970790, 10970790

20. MAR02421, EC 1.3.1.93
   H+ + NADPH + trans,cis,cis,cis-2,10,13,16-docosatetraenoyl-CoA -> 10,13,16-docosatrienoyl-CoA + NADP+  (cytosol)
   Genes: TECR or TECRL
   Evidence: PMID 10970790, 10970790

21. MAR02408, EC 1.3.3.6
   (6Z,9Z,12Z,15Z,18Z)-tetracosapentaenoyl-CoA + O2 -> H2O2 + trans-2-all-cis-6,9,12,15,18-tetracosahexaenoyl-CoA  (peroxisome)
   Genes: ACOX3 or ACOX1
   Evidence: PMID 11734209, 11734209

22. MAR02409, EC 4.2.1.17
   H2O + trans-2-all-cis-6,9,12,15,18-tetracosahexaenoyl-CoA -> 3(S)-hydroxy-tetracosa-6,9,12,15,18-all-cis-pentaenoyl-CoA  (peroxisome)
   Genes: HADHA and EHHADH and ECI1 and ECI2
   Evidence: PMID 11734209, 11734209

23. MAR02410, EC 1.1.1.35, 1.1.1.211
   3(S)-hydroxy-tetracosa-6,9,12,15,18-all-cis-pentaenoyl-CoA + NAD+ -> 3-oxo-all-cis-6,9,12,15,18-tetracosapentaenoyl-CoA + H+ + NADH  (peroxisome)
   Genes: ACAA1 and EHHADH and HSD17B4
   Evidence: PMID 11734209, 11734209

24. MAR02411, EC 2.3.1.16
   3-oxo-all-cis-6,9,12,15,18-tetracosapentaenoyl-CoA + CoA -> (4Z,7Z,10Z,13Z,16Z)-docosapentaenoyl-CoA + acetyl-CoA  (peroxisome)
   Genes: ACAA1 and MYO5B
   Evidence: PMID 11734209, 11734209

25. MAR02423, EC 2.3.1.199
   H+ + linoleoyl-CoA + malonyl-CoA -> 3-oxoeicosa-cis,cis-11,14-dienoyl-CoA + CO2 + CoA  (cytosol)
   Genes: ELOVL5 or ELOVL1 or ELOVL4 or ELOVL3 or ELOVL7 or ELOVL6 or ELOVL2
   Evidence: PMID 10970790, 10970790

26. MAR02426, EC 1.1.1.330
   3-oxoeicosa-cis,cis-11,14-dienoyl-CoA + H+ + NADPH -> (3S)-hydroxy-eicosa-cis,cis-11,14-dienoyl-CoA + NADP+  (cytosol)
   Genes: HSD17B12
   Evidence: PMID 10970790, 10970790

27. MAR02428, EC 4.2.1.134
   (3S)-hydroxy-eicosa-cis,cis-11,14-dienoyl-CoA -> H2O + trans,cis,cis-2,11,14-eicosatrienoyl-CoA  (cytosol)
   Genes: HACD3 or HIGD2A or HACD1 or HACD4 or HACD2
   Evidence: PMID 10970790, 10970790

28. MAR02430, EC 1.3.1.93
   H+ + NADPH + trans,cis,cis-2,11,14-eicosatrienoyl-CoA -> (11Z,14Z)-eicosadienoyl-CoA + NADP+  (cytosol)
   Genes: TECR or TECRL
   Evidence: PMID 10970790, 10970790

29. MAR02433, EC 2.3.1.199
   (11Z,14Z)-eicosadienoyl-CoA + H+ + malonyl-CoA -> 3-oxodocasa-cis,cis-13,16-dienoyl-CoA + CO2 + CoA  (cytosol)
   Genes: ELOVL5 or ELOVL1 or ELOVL4 or ELOVL3 or ELOVL7 or ELOVL6 or ELOVL2
   Evidence: PMID 10970790, 10970790

30. MAR02434, EC 1.1.1.330
   3-oxodocasa-cis,cis-13,16-dienoyl-CoA + H+ + NADPH -> (3S)-hydroxy-docasa-cis,cis-13,16-dienoyl-CoA + NADP+  (cytosol)
   Genes: HSD17B12
   Evidence: PMID 10970790, 10970790

31. MAR02435, EC 4.2.1.134
   (3S)-hydroxy-docasa-cis,cis-13,16-dienoyl-CoA -> H2O + trans,cis,cis-2,13,16-docasatrienoyl-CoA  (cytosol)
   Genes: HACD3 or HIGD2A or HACD1 or HACD4 or HACD2
   Evidence: PMID 10970790, 10970790

32. MAR02436, EC 1.3.1.93
   H+ + NADPH + trans,cis,cis-2,13,16-docasatrienoyl-CoA -> (13Z,16Z)-docosadienoyl-CoA + NADP+  (cytosol)
   Genes: TECR or TECRL
   Evidence: PMID 10970790, 10970790

33. MAR03452, EC 1.3.8.7, 1.3.8.8, 1.3.8.9, 1.3.99.-
   FAD + gamma-linolenoyl-CoA -> (2E,6Z,9Z,12Z)-octadecatetraenoyl-CoA + FADH2  (mitochondria)
   Genes: ACADVL or ACADL or ACADM or ACAD9
   Evidence: PMID 10407780, 7775433

34. MAR03453, EC 4.2.1.17
   (2E,6Z,9Z,12Z)-octadecatetraenoyl-CoA + H2O -> 3(S)-hydroxy-(6Z,9Z,12Z)-octadecatrienoyl-CoA  (mitochondria)
   Genes: HADHA and EHHADH and ECHS1
   Evidence: PMID 10407780, 7775433

35. MAR03454, EC 1.1.1.35, 1.1.1.211
   3(S)-hydroxy-(6Z,9Z,12Z)-octadecatrienoyl-CoA + NAD+ <-> 3-oxo-(6Z,9Z,12Z)-octadecatrienoyl-CoA + H+ + NADH  (mitochondria)
   Genes: HSD17B10 and HADHA and HADH
   Evidence: PMID 10407780, 7775433

36. MAR03455, EC 2.3.1.16, 1.1.1.211
   (4Z,7Z,10Z)-hexadecatrienoyl-CoA + acetyl-CoA <-> 3-oxo-(6Z,9Z,12Z)-octadecatrienoyl-CoA + CoA  (mitochondria)
   Genes: HADHA and HADHB and ACAA2
   Evidence: PMID 10407780, 7775433

37. MAR03456, EC 1.3.8.7, 1.3.8.8, 1.3.8.9, 1.3.99.-
   (4Z,7Z,10Z)-hexadecatrienoyl-CoA + O2 -> (2E,4Z,7Z,10Z)-hexadecatetraenoyl-CoA + H2O2  (mitochondria)
   Genes: ACADVL or ACADL or ACADM or ACAD9
   Evidence: PMID 10407780, 7775433

38. MAR03457, EC 1.3.1.34
   (2E,4Z,7Z,10Z)-hexadecatetraenoyl-CoA + H+ + NADPH <-> (3Z,7Z,10Z)-hexadecatrienoyl-CoA + NADP+  (mitochondria)
   Genes: DECR1 or DECR2
   Evidence: PMID 10407780, 7775433

39. MAR03458, EC 5.3.3.8
   (3Z,7Z,10Z)-hexadecatrienoyl-CoA -> trans,cis,cis-2,7,10-hexadecatrienoyl-CoA  (mitochondria)
   Genes: ECI1 or ECI2
   Evidence: PMID 10407780, 7775433

Genes: FADS2, FADS1, FADS3, ELOVL5, ELOVL1, ELOVL4, ELOVL3, ELOVL7, ELOVL6, ELOVL2, TECR, TECRL, HSD17B12, HACD3, HIGD2A, HACD1, HACD4, HACD2, ACOX3, ACOX1, HADHA, EHHADH, ECI1, ECI2, ACAA1, HSD17B4, MYO5B, ACADVL, ACADL, ACADM, ACAD9, ECHS1, HSD17B10, HADH, HADHB, ACAA2, DECR1, DECR2

Subsystem: Omega-6 fatty acid metabolism